Biotin metabolism in Staphylococcus aureus M0769
Subsystem of AGORA2 Staphylococcus aureus M0769, a genome-scale metabolic model of Staphylococcus aureus M0769, version 2.01. It holds 4 reactions and 5 genes.

1. 8-amino-7-oxononanoate synthase (AOXSr), EC 2.3.1.47
   L-alanine + proton + Pimeloyl-CoA ⇌ 8-Amino-7-oxononanoate + Carbon dioxide + Coenzyme A  (cytosol)

2. adenosylmethionine-8-amino-7-oxononanoate transaminase (AMAOTr), EC 2.6.1.62
   8-Amino-7-oxononanoate + S-Adenosyl-L-methionine ⇌ S-Adenosyl-4-methylthio-2-oxobutanoate + 7,8-Diaminononanoate  (cytosol)
   Genes: 1158695.3.2336.peg

3. biotin-carboxyl-carrier-protein:carbon-dioxide ligase (ADP-forming) (BTNCLi)
   Holocarboxylase (biotin covalent bound to Lys residue of apoC) + ATP + Bicarbonate → ADP + Carboxybiotin-carboxyl-carrier protein + proton + hydrogenphosphate  (cytosol)
   Genes: unknown gene and U3C_RS11120 and U3C_RS11125 and U3C_RS10775

4. Biotin synthase (BTS4), EC 2.8.1.6
   S-Adenosyl-L-methionine + Dethiobiotin + Sulfur → Biotin + 5-Deoxyadenosine + proton + L-methionine  (cytosol)
   Genes: 1158695.3.2335.peg

Genes: 1158695.3.2336.peg, U3C_RS11120, U3C_RS11125, U3C_RS10775, 1158695.3.2335.peg